Pathway: alpha-Linolenic acid metabolism - Staphylococcus xylosus HKUOPL8
KEGG pathway sxy00592
Organism: Staphylococcus xylosus HKUOPL8 (Prokaryotes > Bacteria > Bacilli > Staphylococcus)
Derived from the reference map by orthology, which does not show that the pathway is active here.
Class: Metabolism > Lipid metabolism

Reactions:
3-Oxo-OPC8-CoA => OPC6-CoA. OPC6-CoA + Acetyl-CoA <=> CoA + 3-Oxo-OPC8-CoA (R07891, EC 2.3.1.16). Catalysed by acetyl-CoA acyltransferase: BE24_12700.
3-Oxo-OPC6-CoA => OPC4-CoA. OPC4-CoA + Acetyl-CoA <=> CoA + 3-Oxo-OPC6-CoA (R07895, EC 2.3.1.16). Catalysed by acetyl-CoA acyltransferase: BE24_12700.
3-Oxo-OPC4-CoA => (+)-7-Isojasmonic acid CoA. (+)-7-Isojasmonic acid CoA + Acetyl-CoA <=> CoA + 3-Oxo-OPC4-CoA (R07899, EC 2.3.1.16). Catalysed by acetyl-CoA acyltransferase: BE24_12700.
